One subsystem of Achromobacter xylosoxidans G1414 (cristalzucsd/Achromobacter_xylosoxidans), a genome-scale metabolic model of Achromobacter xylosoxidans: 6 reactions.
The model file names no subsystems; reactions are grouped by the subsystem or pathway that their identifiers have in BiGG, VMH, KEGG or MetaCyc, so a group may be only a fragment of its pathway.

Boundary reactions, cytoplasm, leaves the system: S-Adenosyl-4-methylthio-2-oxobutanoate; 5'-deoxyribose; Oxamate; Aminoacetaldehyde; P-Cresol; (2R,4S)-2-methyl-2,3,3,4-tetrahydroxytetrahydrofuran.

Subsystem: Intracellular demand